# Cardiolipin Biosynthesis CL(10:0/i-18:0/20:0/a-25:0) (PW183790)

Organism: Homo sapiens
Category: Metabolic

## Description
Cardiolipin (CL) is an important component of the inner mitochondrial membrane where it constitutes about 20% of the total lipid composition. It is essential for the optimal function of numerous enzymes that are involved in mitochondrial energy metabolism (Wikipedia). Cardiolipin biosynthesis occurs mainly in the mitochondria, but there also exists an alternative synthesis route for CDP-diacylglycerol that takes place in the endoplasmic reticulum. This second route may supplement this pathway. All membrane-localized enzymes are coloured dark green in the image. First, dihydroxyacetone phosphate (or glycerone phosphate) from glycolysis is used by the cytosolic enzyme glycerol-3-phosphate dehydrogenase [NAD(+)] to synthesize sn-glycerol 3-phosphate. Second, the mitochondrial outer membrane enzyme glycerol-3-phosphate acyltransferase esterifies an acyl-group to the sn-1 position of sn-glycerol 3-phosphate to form 1-acyl-sn-glycerol 3-phosphate (lysophosphatidic acid or LPA). Third, the enzyme 1-acyl-sn-glycerol-3-phosphate acyltransferase converts LPA into phosphatidic acid (PA or 1,2-diacyl-sn-glycerol 3-phosphate) by esterifying an acyl-group to the sn-2 position of the glycerol backbone. PA is then transferred to the inner mitochondrial membrane to continue cardiolipin synthesis. Fourth, magnesium-dependent phosphatidate cytidylyltransferase catalyzes the conversion of PA into CDP-diacylglycerol. Fifth, CDP-diacylglycerol--glycerol-3-phosphate 3-phosphatidyltransferase synthesizes phosphatidylglycerophosphate (PGP). Sixth, phosphatidylglycerophosphatase and protein-tyrosine phosphatase dephosphorylates PGP to form phosphatidylglycerol (PG). Last, cardiolipin synthase catalyzes the synthesis of cardiolipin by transferring a phosphatidyl group from a second CDP-diacylglycerol to PG. It requires a divalent metal cation cofactor.

## References
PMID 16678169, PMID 21173190, PMID 22409430, PMID 18238778, PMID 16460752